# Carbon fixation in photosynthetic organisms - Staphylococcus aureus subsp. aureus T0131 (MRSA)
KEGG pathway sut00710
Organism: Staphylococcus aureus subsp. aureus T0131 (MRSA) (Prokaryotes > Bacteria > Bacilli > Staphylococcus)
Derived from the reference map by orthology, which does not show that the pathway is active here.
Class: Metabolism > Energy metabolism

## Reductive pentose phosphate cycle (Calvin cycle) (module M00165, partly present)
1) CO2 + D-Ribulose 1,5-bisphosphate => 3-Phospho-D-glycerate. Reaction R00024. No gene is listed for this step.
2) 3-Phospho-D-glycerate => 3-Phospho-D-glyceroyl phosphate. ATP + 3-Phospho-D-glycerate <=> ADP + 3-Phospho-D-glyceroyl phosphate (R01512, EC 2.7.2.3). Catalysed by phosphoglycerate kinase: SAT0131_00845.
3) 3-Phospho-D-glyceroyl phosphate => D-Glyceraldehyde 3-phosphate. D-Glyceraldehyde 3-phosphate + Orthophosphate + NAD+ <=> 3-Phospho-D-glyceroyl phosphate + NADH + H+ (R01061, EC 1.2.1.12, 1.2.1.59). Catalysed by glyceraldehyde 3-phosphate dehydrogenase (phosphorylating): SAT0131_00844; glyceraldehyde-3-phosphate dehydrogenase (NAD(P)+) (phosphorylating): SAT0131_01789. Alternatively: D-Glyceraldehyde 3-phosphate + Orthophosphate + NADP+ <=> 3-Phospho-D-glyceroyl phosphate + NADPH + H+ (R01063, EC 1.2.1.59). Catalysed by glyceraldehyde-3-phosphate dehydrogenase (NAD(P)+) (phosphorylating): SAT0131_01789.
4) D-Glyceraldehyde 3-phosphate <=> Glycerone phosphate (R01015, EC 5.3.1.1). Catalysed by triosephosphate isomerase (TIM): SAT0131_00847.
5) D-Glyceraldehyde 3-phosphate + Glycerone phosphate => D-Fructose 1,6-bisphosphate. D-Fructose 1,6-bisphosphate <=> Glycerone phosphate + D-Glyceraldehyde 3-phosphate (R01068, EC 4.1.2.13). Catalysed by fructose-bisphosphate aldolase, class I: SAT0131_02838; fructose-bisphosphate aldolase, class II: SAT0131_02288.
6) D-Fructose 1,6-bisphosphate => D-Fructose 6-phosphate. D-Fructose 1,6-bisphosphate + H2O <=> D-Fructose 6-phosphate + Orthophosphate (R00762, EC 3.1.3.11). Catalysed by fructose-1,6-bisphosphatase III: SAT0131_02718.
7) D-Fructose 6-phosphate + D-Glyceraldehyde 3-phosphate <=> D-Erythrose 4-phosphate + D-Xylulose 5-phosphate (R01067, EC 2.2.1.1). Catalysed by transketolase: SAT0131_01413.
8) D-Erythrose 4-phosphate + Glycerone phosphate => Sedoheptulose 1,7-bisphosphate. Sedoheptulose 1,7-bisphosphate <=> Glycerone phosphate + D-Erythrose 4-phosphate (R01829, EC 4.1.2.13). Catalysed by fructose-bisphosphate aldolase, class I: SAT0131_02838; fructose-bisphosphate aldolase, class II: SAT0131_02288.
9) From the product of step 7: D-Erythrose 4-phosphate + D-Fructose 6-phosphate => Sedoheptulose 7-phosphate + D-Glyceraldehyde 3-phosphate. Sedoheptulose 7-phosphate + D-Glyceraldehyde 3-phosphate <=> D-Erythrose 4-phosphate + D-Fructose 6-phosphate (R08575, EC 2.2.1.2). Catalysed by transaldolase: SAT0131_01896.
10) From the product of step 8: Sedoheptulose 1,7-bisphosphate => Sedoheptulose 7-phosphate. Reaction R01845. No gene is listed for this step.
11) Sedoheptulose 7-phosphate + D-Glyceraldehyde 3-phosphate <=> D-Ribose 5-phosphate + D-Xylulose 5-phosphate (R01641, EC 2.2.1.1). Catalysed by transketolase: SAT0131_01413.
12) D-Ribose 5-phosphate <=> D-Ribulose 5-phosphate (R01056, EC 5.3.1.6). Catalysed by ribose 5-phosphate isomerase A: SAT0131_02521.
13) From the product of step 11: D-Xylulose 5-phosphate => D-Ribulose 5-phosphate. D-Ribulose 5-phosphate <=> D-Xylulose 5-phosphate (R01529, EC 5.1.3.1). Catalysed by ribulose-phosphate 3-epimerase: SAT0131_01271.
14) D-Ribulose 5-phosphate => D-Ribulose 1,5-bisphosphate. Reaction R01523. No gene is listed for this step.

## Further reactions
Oxaloacetate => Phosphoenolpyruvate. ATP + Oxaloacetate <=> ADP + Phosphoenolpyruvate + CO2 (R00341, EC 4.1.1.49). Catalysed by phosphoenolpyruvate carboxykinase (ATP): SAT0131_01905.
